A KEGG organism pathway
Organism: Xanthomonas oryzae pv. oryzicola CFBP7342 (Prokaryotes > Bacteria > other Gammaproteobacteria > Xanthomonas)
Projected from a reference pathway through KEGG orthologs, so not all of it need apply to this organism.
Only part of this genome's gene assignments is listed here.

Genes:
  BE73_06885: ribonuclease 3 [K03685; EC 3.1.26.3]
  BE73_00840: kinase [K07178; EC 2.7.11.1]
  BE73_12875: oligoribonuclease [K13288; EC 3.1.-.-]

The pathway described above: Ribosome biogenesis in eukaryotes - Xanthomonas oryzae pv. oryzicola CFBP7342
KEGG pathway xoz03008
Class: Genetic Information Processing > Translation

Ribosomes are the cellular factories responsible for making proteins. In eukaryotes, ribosome biogenesis involves the production and correct assembly of four rRNAs and about 80 ribosomal proteins. It requires hundreds of factors not present in the mature particle. In the absence of these proteins, ribosome biogenesis is stalled and cell growth is terminated even under optimal growth conditions. The primary pre-rRNA transcript is assembled into the 90S pre-ribosome, which contains both 40S and 60S assembly factors. Within this complex, the pre-rRNA is cleaved. pre-60S ribosomes are subjected to several sequential processing steps in the nucleoplasm involving numerous assembly intermediates before it is exported to the cytoplasm and matured into the 60S ribosomal subunit. The pre-40S ribosome is matured to the small ribosomal subunit in the cytoplasm by cleavage.
